# Microbial metabolism in diverse environments - Streptomyces nigrescens (part 1 of 3)
KEGG pathway snig01120
Organism: Streptomyces nigrescens (Prokaryotes > Bacteria > Actinomycetota > Streptomyces)
Projected from a reference pathway through KEGG orthologs, so not all of it need apply to this organism.
Class: Pathway map

Pentose phosphate pathway (Pentose phosphate cycle) (module M00004, complete in this genome)
Step 1: beta-D-Glucose 6-phosphate <=> D-Glucono-1,5-lactone 6-phosphate. beta-D-Glucose 6-phosphate + NADP+ <=> D-Glucono-1,5-lactone 6-phosphate + NADPH + H+ (R02736, EC 1.1.1.363, 1.1.1.49). Catalysed by glucose-6-phosphate 1-dehydrogenase: zwf (HEK616_15690). Alternatively: beta-D-Glucose 6-phosphate + NAD+ <=> D-Glucono-1,5-lactone 6-phosphate + NADH + H+ (R10907, EC 1.1.1.363). Catalysed by glucose-6-phosphate 1-dehydrogenase: zwf.
Step 2: D-Glucono-1,5-lactone 6-phosphate <=> 6-Phospho-D-gluconate. D-Glucono-1,5-lactone 6-phosphate + H2O <=> 6-Phospho-D-gluconate (R02035, EC 3.1.1.31). Catalysed by 6-phosphogluconolactonase: pgl (HEK616_15670); 6-phosphogluconolactonase: HEK616_44920.
Step 3: 6-Phospho-D-gluconate <=> D-Ribulose 5-phosphate. 6-Phospho-D-gluconate + NADP+ <=> D-Ribulose 5-phosphate + CO2 + NADPH + H+ (R01528, EC 1.1.1.44). Catalysed by 6-phosphogluconate dehydrogenase: gnd (HEK616_36930), HEK616_69710. Alternatively: 6-Phospho-D-gluconate + NAD+ <=> D-Ribulose 5-phosphate + CO2 + NADH + H+ (R10221, EC 1.1.1.343). Catalysed by 6-phosphogluconate dehydrogenase: gnd, HEK616_69710.
Step 4: D-Ribulose 5-phosphate <=> D-Xylulose 5-phosphate (R01529, EC 5.1.3.1). Catalysed by ribulose-phosphate 3-epimerase: rpe (HEK616_20920).
Step 5: From the product of step 3: D-Ribulose 5-phosphate <=> D-Ribose 5-phosphate. D-Ribose 5-phosphate <=> D-Ribulose 5-phosphate (R01056, EC 5.3.1.6). Catalysed by ribose 5-phosphate isomerase B: HEK616_07660.
Step 6: D-Ribose 5-phosphate + D-Xylulose 5-phosphate <=> Sedoheptulose 7-phosphate + D-Glyceraldehyde 3-phosphate. Sedoheptulose 7-phosphate + D-Glyceraldehyde 3-phosphate <=> D-Ribose 5-phosphate + D-Xylulose 5-phosphate (R01641, EC 2.2.1.1). Catalysed by transketolase: HEK616_15710, HEK616_45260, HEK616_45270, tktA (HEK616_55550).
Step 7: Sedoheptulose 7-phosphate + D-Glyceraldehyde 3-phosphate <=> D-Erythrose 4-phosphate + D-Fructose 6-phosphate (R08575, EC 2.2.1.2). Catalysed by transaldolase: tal2 (HEK616_15700), tal1 (HEK616_55770).
Step 8: D-Erythrose 4-phosphate + D-Xylulose 5-phosphate <=> D-Fructose 6-phosphate + D-Glyceraldehyde 3-phosphate. D-Fructose 6-phosphate + D-Glyceraldehyde 3-phosphate <=> D-Erythrose 4-phosphate + D-Xylulose 5-phosphate (R01067, EC 2.2.1.1). Catalysed by transketolase: HEK616_15710, HEK616_45260, HEK616_45270, tktA.
Step 9: D-Fructose 6-phosphate <=> alpha-D-Glucose 6-phosphate. alpha-D-Glucose 6-phosphate <=> D-Fructose 6-phosphate (R13199, EC 5.3.1.9). Catalysed by glucose-6-phosphate isomerase: pgi2 (HEK616_15660).
Step 10: alpha-D-Glucose 6-phosphate <=> beta-D-Glucose 6-phosphate (R02739, EC 5.3.1.9). Catalysed by glucose-6-phosphate isomerase: pgi2.

Ectoine biosynthesis, aspartate => ectoine (module M00033, complete in this genome)
Step 1: L-Aspartate <=> 4-Phospho-L-aspartate. ATP + L-Aspartate <=> ADP + 4-Phospho-L-aspartate (R00480, EC 2.7.2.4). Catalysed by aspartate kinase: HEK616_67340.
Step 2: 4-Phospho-L-aspartate <=> L-Aspartate 4-semialdehyde. L-Aspartate 4-semialdehyde + Orthophosphate + NADP+ <=> 4-Phospho-L-aspartate + NADPH + H+ (R02291, EC 1.2.1.11). Catalysed by aspartate-semialdehyde dehydrogenase: asd_1 (HEK616_07560), asd_2 (HEK616_67330).
Step 3: L-Aspartate 4-semialdehyde <=> L-2,4-Diaminobutanoate. L-Glutamate + L-Aspartate 4-semialdehyde <=> 2-Oxoglutarate + L-2,4-Diaminobutanoate (R06977, EC 2.6.1.76). Catalysed by diaminobutyrate-2-oxoglutarate transaminase: ectB (HEK616_16120), pvdH (HEK616_52750).
Step 4: L-2,4-Diaminobutanoate <=> N(gamma)-Acetyldiaminobutyrate. L-2,4-Diaminobutanoate + Acetyl-CoA <=> N(gamma)-Acetyldiaminobutyrate + CoA (R06978, EC 2.3.1.178). Catalysed by L-2,4-diaminobutyric acid acetyltransferase: ectA (HEK616_16130).
Step 5: N(gamma)-Acetyldiaminobutyrate <=> Ectoine. N(gamma)-Acetyldiaminobutyrate <=> H2O + Ectoine (R06979, EC 4.2.1.108). Catalysed by L-ectoine synthase: ectC (HEK616_16110).

Assimilatory sulfate reduction, sulfate => H2S (module M00176, complete in this genome)
Step 1: Sulfate <=> Adenylyl sulfate. ATP + Sulfate <=> Diphosphate + Adenylyl sulfate (R00529, EC 2.7.7.4). Catalysed by sulfate adenylyltransferase subunit 1: HEK616_49930; sulfate adenylyltransferase subunit 2: HEK616_49920.
Step 2: Adenylyl sulfate <=> 3'-Phosphoadenylyl sulfate. ATP + Adenylyl sulfate <=> ADP + 3'-Phosphoadenylyl sulfate (R00509, EC 2.7.1.25). Catalysed by adenylylsulfate kinase: cysC (HEK616_49910).
Step 3: 3'-Phosphoadenylyl sulfate <=> Sulfite. Thioredoxin + 3'-Phosphoadenylyl sulfate <=> Thioredoxin disulfide + Sulfite + Adenosine 3',5'-bisphosphate (R02021, EC 1.8.4.8). Catalysed by phosphoadenosine phosphosulfate reductase: cysH (HEK616_49900).
Step 4: Sulfite <=> Hydrogen sulfide. Hydrogen sulfide + 3 NADP+ + 3 H2O <=> Sulfite + 3 NADPH + 3 H+ (R00858, EC 1.8.1.2). Catalysed by sulfite reductase (NADPH) flavoprotein alpha-component: HEK616_23070. Alternatively: Hydrogen sulfide + 6 Oxidized ferredoxin + 3 H2O <=> Sulfite + 6 Reduced ferredoxin + 6 H+ (R00859, EC 1.8.7.1). Catalysed by sulfite reductase (ferredoxin): HEK616_49880.

Phosphate acetyltransferase-acetate kinase pathway, acetyl-CoA => acetate (module M00579, complete in this genome)
Step 1: Acetyl-CoA <=> Acetyl phosphate. Acetyl-CoA + Orthophosphate <=> CoA + Acetyl phosphate (R00230, EC 2.3.1.8). Catalysed by phosphate acetyltransferase: pta (HEK616_56560).
Step 2: Acetyl phosphate <=> Acetate. ATP + Acetate <=> ADP + Acetyl phosphate (R00315, EC 2.7.2.1). Catalysed by acetate kinase: ackA (HEK616_56570).

CAM (Crassulacean acid metabolism), dark (module M00168, complete in this genome)
Step 1: Phosphoenolpyruvate + CO2 <=> Oxaloacetate. Orthophosphate + Oxaloacetate <=> H2O + Phosphoenolpyruvate + CO2 (R00345, EC 4.1.1.31). Catalysed by phosphoenolpyruvate carboxylase: ppc (HEK616_02290).
Step 2: Oxaloacetate <=> (S)-Malate. (S)-Malate + NAD+ <=> Oxaloacetate + NADH + H+ (R00342, EC 1.1.1.37). Catalysed by malate dehydrogenase: mdh (HEK616_62140).

Reductive citrate cycle (Arnon-Buchanan cycle) (module M00173, partly present)
Step 1: Acetyl-CoA <=> Pyruvate. 2 Reduced ferredoxin + Acetyl-CoA + CO2 + 2 H+ <=> 2 Oxidized ferredoxin + Pyruvate + CoA (R01196, EC 1.2.7.11). Catalysed by 2-oxoglutarate/2-oxoacid ferredoxin oxidoreductase subunit alpha: HEK616_73560; 2-oxoglutarate/2-oxoacid ferredoxin oxidoreductase subunit beta: HEK616_73550.
Step 2: Pyruvate <=> Phosphoenolpyruvate. ATP + Pyruvate + Orthophosphate <=> AMP + Phosphoenolpyruvate + Diphosphate (R00206, EC 2.7.9.1). Catalysed by pyruvate, orthophosphate dikinase: HEK616_09120.
Step 3: Phosphoenolpyruvate <=> Oxaloacetate. Reaction R00345 (ppc), as in step 1 of module M00168.
Step 4: Oxaloacetate <=> (S)-Malate. Reaction R00342 (mdh), as in step 2 of module M00168.
Step 5: (S)-Malate <=> Fumarate. (S)-Malate <=> Fumarate + H2O (R01082, EC 4.2.1.2). Catalysed by fumarate hydratase, class I: HEK616_59960; fumarate hydratase, class II: fumC (HEK616_59970).
Step 6: Fumarate <=> Succinate. Quinone + Succinate <=> Hydroquinone + Fumarate (R02164, EC 1.3.5.1). Catalysed by succinate dehydrogenase flavoprotein subunit: sdhA_1 (HEK616_14550), sdhA_2 (HEK616_59570), HEK616_61590; succinate dehydrogenase iron-sulfur subunit: HEK616_14540, HEK616_59580, HEK616_61600; succinate dehydrogenase cytochrome b subunit: HEK616_14560, HEK616_61570; succinate dehydrogenase membrane anchor subunit: HEK616_61580.
Step 7: Succinate <=> Succinyl-CoA. ATP + Succinate + CoA <=> ADP + Orthophosphate + Succinyl-CoA (R00405, EC 6.2.1.5). Catalysed by succinyl-CoA synthetase alpha subunit: HEK616_62280; succinyl-CoA synthetase beta subunit: sucC1 (HEK616_62290).
Step 8: Succinyl-CoA <=> 2-Oxoglutarate. 2 Reduced ferredoxin + Succinyl-CoA + CO2 + 2 H+ <=> 2 Oxidized ferredoxin + 2-Oxoglutarate + CoA (R01197, EC 1.2.7.11, 1.2.7.3). Catalysed by 2-oxoglutarate/2-oxoacid ferredoxin oxidoreductase subunit alpha: HEK616_73560; 2-oxoglutarate/2-oxoacid ferredoxin oxidoreductase subunit beta: HEK616_73550.
Step 9: 2-Oxoglutarate <=> Isocitrate. Isocitrate + NADP+ <=> 2-Oxoglutarate + CO2 + NADPH + H+ (R00267, EC 1.1.1.42). Catalysed by isocitrate dehydrogenase: HEK616_21470.
Step 10: Isocitrate <=> cis-Aconitate. Isocitrate <=> cis-Aconitate + H2O (R01900, EC 4.2.1.3). Catalysed by aconitate hydratase: HEK616_22720, HEK616_50810.
Step 11: cis-Aconitate <=> Citrate. Citrate <=> cis-Aconitate + H2O (R01325, EC 4.2.1.3). Catalysed by aconitate hydratase: HEK616_22720, HEK616_50810.
Step 12: Citrate <=> (3S)-Citryl-CoA. Reaction R01322. No gene is listed for this step.
Step 13: (3S)-Citryl-CoA <=> Oxaloacetate + Acetyl-CoA. Reaction R00354. No gene is listed for this step.

Reductive pentose phosphate cycle (Calvin cycle) (module M00165, partly present)
Step 1: CO2 + D-Ribulose 1,5-bisphosphate <=> 3-Phospho-D-glycerate. Reaction R00024. No gene is listed for this step.
Step 2: 3-Phospho-D-glycerate <=> 3-Phospho-D-glyceroyl phosphate. ATP + 3-Phospho-D-glycerate <=> ADP + 3-Phospho-D-glyceroyl phosphate (R01512, EC 2.7.2.3). Catalysed by phosphoglycerate kinase: pgk (HEK616_15620).
Step 3: 3-Phospho-D-glyceroyl phosphate <=> D-Glyceraldehyde 3-phosphate. D-Glyceraldehyde 3-phosphate + Orthophosphate + NAD+ <=> 3-Phospho-D-glyceroyl phosphate + NADH + H+ (R01061, EC 1.2.1.12). Catalysed by glyceraldehyde 3-phosphate dehydrogenase (phosphorylating): gap (HEK616_15610), HEK616_35630, HEK616_37750.
Step 4: D-Glyceraldehyde 3-phosphate <=> Glycerone phosphate (R01015, EC 5.3.1.1). Catalysed by triosephosphate isomerase (TIM): tpiA (HEK616_15630).
Step 5: D-Glyceraldehyde 3-phosphate + Glycerone phosphate <=> D-Fructose 1,6-bisphosphate. D-Fructose 1,6-bisphosphate <=> Glycerone phosphate + D-Glyceraldehyde 3-phosphate (R01068, EC 4.1.2.13). Catalysed by fructose-bisphosphate aldolase, class II: fbaA (HEK616_46100), fba (HEK616_71810).
Step 6: D-Fructose 1,6-bisphosphate <=> D-Fructose 6-phosphate. D-Fructose 1,6-bisphosphate + H2O <=> D-Fructose 6-phosphate + Orthophosphate (R00762, EC 3.1.3.11). Catalysed by fructose-1,6-bisphosphatase II: HEK616_59930.
Step 7: D-Fructose 6-phosphate + D-Glyceraldehyde 3-phosphate <=> D-Erythrose 4-phosphate + D-Xylulose 5-phosphate. Reaction R01067 (HEK616_15710, HEK616_45260, HEK616_45270, tktA), as in step 8 of module M00004.
Step 8: D-Erythrose 4-phosphate + Glycerone phosphate <=> Sedoheptulose 1,7-bisphosphate. Sedoheptulose 1,7-bisphosphate <=> Glycerone phosphate + D-Erythrose 4-phosphate (R01829, EC 4.1.2.13). Catalysed by fructose-bisphosphate aldolase, class II: fbaA, fba.
Step 9: From the product of step 7: D-Erythrose 4-phosphate + D-Fructose 6-phosphate <=> Sedoheptulose 7-phosphate + D-Glyceraldehyde 3-phosphate. Reaction R08575 (tal2, tal1), as in step 7 of module M00004.
Step 10: From the product of step 8: Sedoheptulose 1,7-bisphosphate <=> Sedoheptulose 7-phosphate. Reaction R01845. No gene is listed for this step.
Step 11: Sedoheptulose 7-phosphate + D-Glyceraldehyde 3-phosphate <=> D-Ribose 5-phosphate + D-Xylulose 5-phosphate. Reaction R01641 (HEK616_15710, HEK616_45260, HEK616_45270, tktA), as in step 6 of module M00004.
Step 12: D-Ribose 5-phosphate <=> D-Ribulose 5-phosphate. Reaction R01056 (HEK616_07660), as in step 5 of module M00004.
Step 13: From the product of step 11: D-Xylulose 5-phosphate <=> D-Ribulose 5-phosphate. Reaction R01529 (rpe), as in step 4 of module M00004.
Step 14: D-Ribulose 5-phosphate <=> D-Ribulose 1,5-bisphosphate. Reaction R01523. No gene is listed for this step.

Lysine degradation, bacteria, L-lysine => glutarate => succinate/acetyl-CoA (module M00957, partly present)
Step 1: L-Lysine <=> 5-Aminopentanamide. L-Lysine + Oxygen <=> 5-Aminopentanamide + CO2 + H2O (R00449, EC 1.13.12.2). Catalysed by lysine 2-monooxygenase: HEK616_21040.
Step 2: 5-Aminopentanamide <=> 5-Aminopentanoate. 5-Aminopentanamide + H2O <=> 5-Aminopentanoate + Ammonia (R02273, EC 3.5.1.30). Catalysed by 5-aminopentanamidase: HEK616_21030.
Step 3: 5-Aminopentanoate <=> 5-Oxopentanoate. 5-Aminopentanoate + 2-Oxoglutarate <=> 5-Oxopentanoate + L-Glutamate (R02274, EC 2.6.1.48). Catalysed by 4-aminobutyrate aminotransferase / (S)-3-amino-2-methylpropionate transaminase / 5-aminovalerate transaminase: HEK616_53780.
Step 4: 5-Oxopentanoate <=> Glutarate. 5-Oxopentanoate + NAD+ + H2O <=> Glutarate + NADH + H+ (R02401, EC 1.2.1.20). Catalysed by succinate-semialdehyde dehydrogenase / glutarate-semialdehyde dehydrogenase: gabD1 (HEK616_45030), gabD2 (HEK616_62640).
Step 5: Glutarate + 2-Oxoglutarate <=> (S)-2-Hydroxyglutarate + Succinate. Reaction R12216. No gene is listed for this step.
Step 6: (S)-2-Hydroxyglutarate <=> 2-Oxoglutarate. (S)-2-Hydroxyglutarate + Quinone <=> 2-Oxoglutarate + Hydroquinone (R12217, EC 1.1.5.13). Catalysed by (S)-2-hydroxyglutarate dehydrogenase: HEK616_72370.
Step 7: From the product of step 4: Glutarate <=> Glutaryl-CoA. Reaction R13035. No gene is listed for this step.
Step 8: Glutaryl-CoA <=> Crotonoyl-CoA. Glutaryl-CoA + Electron-transferring flavoprotein <=> Crotonoyl-CoA + Reduced electron-transferring flavoprotein + CO2 (R02488, EC 1.3.8.6). Catalysed by glutaryl-CoA dehydrogenase: HEK616_17510, gcdH (HEK616_44420).
Step 9: Crotonoyl-CoA <=> (S)-3-Hydroxybutanoyl-CoA. (S)-3-Hydroxybutanoyl-CoA <=> Crotonoyl-CoA + H2O (R03026, EC 4.2.1.17). Catalysed by enoyl-CoA hydratase: HEK616_56290; 3-hydroxyacyl-CoA dehydrogenase / enoyl-CoA hydratase / 3-hydroxybutyryl-CoA epimerase: HEK616_45960.
Step 10: (S)-3-Hydroxybutanoyl-CoA <=> Acetoacetyl-CoA. (S)-3-Hydroxybutanoyl-CoA + NAD+ <=> Acetoacetyl-CoA + NADH + H+ (R01975, EC 1.1.1.35). Catalysed by 3-hydroxyacyl-CoA dehydrogenase / enoyl-CoA hydratase / 3-hydroxybutyryl-CoA epimerase: HEK616_45960.
Step 11: Acetoacetyl-CoA <=> Acetyl-CoA. 2 Acetyl-CoA <=> CoA + Acetoacetyl-CoA (R00238, EC 2.3.1.16, 2.3.1.9). Catalysed by acetyl-CoA C-acetyltransferase: HEK616_02770, HEK616_11600, atoB_1 (HEK616_23270), atoB_2 (HEK616_31210), HEK616_45970, HEK616_56870; acetyl-CoA acyltransferase: HEK616_11810, HEK616_50640.

Phenylacetate degradation, phenylaxetate => acetyl-CoA/succinyl-CoA (module M00878, partly present)
Step 1: Phenylacetic acid <=> Phenylacetyl-CoA. ATP + Phenylacetic acid + CoA <=> AMP + Diphosphate + Phenylacetyl-CoA (R02539, EC 6.2.1.30). Catalysed by phenylacetate-CoA ligase: HEK616_23200.
Step 2: Phenylacetyl-CoA <=> 2-(1,2-Epoxy-1,2-dihydrophenyl)acetyl-CoA. Phenylacetyl-CoA + Oxygen + NADPH + H+ <=> 2-(1,2-Epoxy-1,2-dihydrophenyl)acetyl-CoA + H2O + NADP+ (R09838, EC 1.14.13.149). Catalysed by ring-1,2-phenylacetyl-CoA epoxidase subunit PaaA: paaA (HEK616_70120); ring-1,2-phenylacetyl-CoA epoxidase subunit PaaB: paaB (HEK616_70110); ring-1,2-phenylacetyl-CoA epoxidase subunit PaaC: paaC (HEK616_70100); ring-1,2-phenylacetyl-CoA epoxidase subunit PaaD: paaD (HEK616_70090); ring-1,2-phenylacetyl-CoA epoxidase subunit PaaE: paaE (HEK616_70080).
Step 3: 2-(1,2-Epoxy-1,2-dihydrophenyl)acetyl-CoA <=> 2-Oxepin-2(3H)-ylideneacetyl-CoA (R09837, EC 5.3.3.18). Catalysed by 2-(1,2-epoxy-1,2-dihydrophenyl)acetyl-CoA isomerase: paaG_1 (HEK616_00180), HEK616_59190.
Step 4: 2-Oxepin-2(3H)-ylideneacetyl-CoA <=> 3-Oxo-5,6-dehydrosuberyl-CoA semialdehyde. Reaction R09836. No gene is listed for this step.
Step 5: 3-Oxo-5,6-dehydrosuberyl-CoA semialdehyde <=> 3-Oxo-5,6-dehydrosuberyl-CoA. Reaction R09820. No gene is listed for this step.
Step 6: 3-Oxo-5,6-dehydrosuberyl-CoA <=> 5-Carboxy-2-pentenoyl-CoA. 3-Oxo-5,6-dehydrosuberyl-CoA + CoA <=> 5-Carboxy-2-pentenoyl-CoA + Acetyl-CoA (R09839, EC 2.3.1.223). Catalysed by 2-(1,2-epoxy-1,2-dihydrophenyl)acetyl-CoA isomerase: paaG_1, HEK616_59190.
Step 7: 5-Carboxy-2-pentenoyl-CoA <=> (3S)-3-Hydroxyadipyl-CoA. 5-Carboxy-2-pentenoyl-CoA + H2O <=> (3S)-3-Hydroxyadipyl-CoA (R06942, EC 4.2.1.17). Catalysed by enoyl-CoA hydratase: HEK616_56290; 3-hydroxyacyl-CoA dehydrogenase / enoyl-CoA hydratase / 3-hydroxybutyryl-CoA epimerase: HEK616_45960.
Step 8: (3S)-3-Hydroxyadipyl-CoA <=> 3-Oxoadipyl-CoA. (3S)-3-Hydroxyadipyl-CoA + NAD+ <=> 3-Oxoadipyl-CoA + NADH + H+ (R06941, EC 1.1.1.157, 1.1.1.35). Catalysed by 3-hydroxybutyryl-CoA dehydrogenase: HEK616_19680, HEK616_46990, HEK616_57020, HEK616_70170; 3-hydroxyacyl-CoA dehydrogenase / enoyl-CoA hydratase / 3-hydroxybutyryl-CoA epimerase: HEK616_45960.
Step 9: 3-Oxoadipyl-CoA <=> Succinyl-CoA. Succinyl-CoA + Acetyl-CoA <=> CoA + 3-Oxoadipyl-CoA (R00829, EC 2.3.1.16). Catalysed by acetyl-CoA acyltransferase: HEK616_11810, HEK616_50640.

Formaldehyde assimilation, serine pathway (module M00346, partly present)
Step 1: Glycine <=> L-Serine. 5,10-Methylenetetrahydrofolate + Glycine + H2O <=> Tetrahydrofolate + L-Serine (R00945, EC 2.1.2.1). Catalysed by glycine hydroxymethyltransferase: glyA_1 (HEK616_56100), glyA_2 (HEK616_57240), glyA_3 (HEK616_61780).
Step 2: L-Serine <=> Hydroxypyruvate. Reaction R00588. No gene is listed for this step.
Step 3: Hydroxypyruvate <=> D-Glycerate. Reaction R01388. No gene is listed for this step.
Step 4: D-Glycerate <=> 2-Phospho-D-glycerate. D-Glycerate + ATP <=> 2-Phospho-D-glycerate + ADP (R08572, EC 2.7.1.165). Catalysed by glycerate 2-kinase: HEK616_47090.
Step 5: 2-Phospho-D-glycerate <=> Phosphoenolpyruvate. 2-Phospho-D-glycerate <=> Phosphoenolpyruvate + H2O (R00658, EC 4.2.1.11). Catalysed by enolase 1/2/3: eno1 (HEK616_02600), eno2 (HEK616_81860).
Step 6: Phosphoenolpyruvate <=> Oxaloacetate. Reaction R00345 (ppc), as in step 1 of module M00168.
Step 7: Oxaloacetate <=> (S)-Malate. Reaction R00342 (mdh), as in step 2 of module M00168.
Step 8: (S)-Malate <=> L-Malyl-CoA. Reaction R01256. No gene is listed for this step.
Step 9: L-Malyl-CoA <=> Glyoxylate. L-Malyl-CoA <=> Acetyl-CoA + Glyoxylate (R00473, EC 4.1.3.24). Catalysed by malyl-CoA/(S)-citramalyl-CoA lyase: citE_1 (HEK616_29400).
Step 10: Glyoxylate <=> Glycine. Reaction R00588. No gene is listed for this step.

F420 biosynthesis, archaea (module M00378, partly present)
Step 1: 5-Amino-6-(1-D-ribitylamino)uracil <=> 5-Amino-5-(4-hydroxybenzyl)-6-(D-ribitylimino)-5,6-dihydrouracil. 5-Amino-6-(1-D-ribitylamino)uracil + L-Tyrosine + S-Adenosyl-L-methionine <=> 5-Amino-5-(4-hydroxybenzyl)-6-(D-ribitylimino)-5,6-dihydrouracil + Iminoglycine + L-Methionine + 5'-Deoxyadenosine (R12161, EC 2.5.1.147). Catalysed by FO synthase: fbiC (HEK616_00550).
Step 2: 5-Amino-5-(4-hydroxybenzyl)-6-(D-ribitylimino)-5,6-dihydrouracil <=> 7,8-Didemethyl-8-hydroxy-5-deazariboflavin. 5-Amino-5-(4-hydroxybenzyl)-6-(D-ribitylimino)-5,6-dihydrouracil + S-Adenosyl-L-methionine <=> 7,8-Didemethyl-8-hydroxy-5-deazariboflavin + Ammonia + L-Methionine + 5'-Deoxyadenosine (R12162, EC 4.3.1.32). Catalysed by FO synthase: fbiC.
Step 3: New starting compound: (2S)-2-Phospholactate <=> (2S)-Lactyl-2-diphospho-5'-guanosine. (2S)-2-Phospholactate + GTP <=> (2S)-Lactyl-2-diphospho-5'-guanosine + Diphosphate (R09397, EC 2.7.7.68). Catalysed by 2-phospho-L-lactate/phosphoenolpyruvate guanylyltransferase: cofC (HEK616_54760).
Step 4: (2S)-Lactyl-2-diphospho-5'-guanosine + 7,8-Didemethyl-8-hydroxy-5-deazariboflavin <=> Coenzyme F420-0. 7,8-Didemethyl-8-hydroxy-5-deazariboflavin + (2S)-Lactyl-2-diphospho-5'-guanosine <=> Coenzyme F420-0 + GMP (R09398, EC 2.7.8.28). Catalysed by LPPG:FO 2-phospho-L-lactate transferase: cofD (HEK616_03470).
Step 5: Coenzyme F420-0 <=> Coenzyme F420-1. Coenzyme F420-0 + GTP + L-Glutamate <=> Coenzyme F420-1 + GDP + Orthophosphate (R09399, EC 6.3.2.31). Catalysed by dehydro coenzyme F420 reductase / coenzyme F420-0:L-glutamate ligase / coenzyme F420-1:gamma-L-glutamate ligase: fbiB (HEK616_03460).
Step 6: Coenzyme F420-1 <=> Coenzyme F420. Coenzyme F420-1 + GTP + L-Glutamate <=> Coenzyme F420 + GDP + Orthophosphate (R09400, EC 6.3.2.34). Catalysed by dehydro coenzyme F420 reductase / coenzyme F420-0:L-glutamate ligase / coenzyme F420-1:gamma-L-glutamate ligase: fbiB.

Trans-cinnamate degradation, trans-cinnamate => acetyl-CoA (module M00545, partly present)
Step 1: trans-Cinnamate <=> cis-3-(3-Carboxyethenyl)-3,5-cyclohexadiene-1,2-diol. trans-Cinnamate + Oxygen + NADH + H+ <=> cis-3-(3-Carboxyethenyl)-3,5-cyclohexadiene-1,2-diol + NAD+ (R06783, EC 1.14.12.19). Catalysed by 3-phenylpropionate/trans-cinnamate dioxygenase ferredoxin reductase component: HEK616_09590, HEK616_13900; 3-phenylpropionate/trans-cinnamate dioxygenase ferredoxin component: HEK616_15810, hcaC_1 (HEK616_23560), hcaC_2 (HEK616_25440).
Step 2: cis-3-(3-Carboxyethenyl)-3,5-cyclohexadiene-1,2-diol <=> trans-2,3-Dihydroxycinnamate. Reaction R06785. No gene is listed for this step.
Step 3: From the substrate of step 1: trans-Cinnamate => trans-3-Hydroxycinnamate. Reaction R06781. No gene is listed for this step.
Step 4: trans-3-Hydroxycinnamate <=> trans-2,3-Dihydroxycinnamate. trans-3-Hydroxycinnamate + Oxygen + NADH + H+ <=> trans-2,3-Dihydroxycinnamate + H2O + NAD+ (R06787, EC 1.14.13.127). Catalysed by 3-(3-hydroxy-phenyl)propionate hydroxylase: HEK616_52950.
Step 5: trans-2,3-Dihydroxycinnamate <=> 2-Hydroxy-6-ketononatrienedioate. Reaction R06788. No gene is listed for this step.
Step 6: 2-Hydroxy-6-ketononatrienedioate <=> 2-Hydroxy-2,4-pentadienoate. Reaction R06789. No gene is listed for this step.
Step 7: 2-Hydroxy-2,4-pentadienoate <=> 4-Hydroxy-2-oxopentanoate. 2-Hydroxy-2,4-pentadienoate + H2O <=> 4-Hydroxy-2-oxopentanoate (R02601, EC 4.2.1.80). Catalysed by 2-keto-4-pentenoate hydratase: hsaE (HEK616_31350).
Step 8: 4-Hydroxy-2-oxopentanoate <=> Acetaldehyde. Acetaldehyde + Pyruvate <=> 4-Hydroxy-2-oxopentanoate (R00750, EC 4.1.3.39). Catalysed by 4-hydroxy 2-oxovalerate aldolase: HEK616_31370.
Step 9: Acetaldehyde <=> Acetyl-CoA. Acetaldehyde + CoA + NAD+ <=> Acetyl-CoA + NADH + H+ (R00228, EC 1.2.1.10). Catalysed by acetaldehyde dehydrogenase: HEK616_31360.

Semi-phosphorylative Entner-Doudoroff pathway, gluconate => glycerate-3P (module M00308, partly present)
Step 1: D-Gluconic acid <=> 2-Dehydro-3-deoxy-D-gluconate. Reaction R01538. No gene is listed for this step.
Step 2: 2-Dehydro-3-deoxy-D-gluconate <=> 2-Dehydro-3-deoxy-6-phospho-D-gluconate. ATP + 2-Dehydro-3-deoxy-D-gluconate <=> ADP + 2-Dehydro-3-deoxy-6-phospho-D-gluconate (R01541, EC 2.7.1.45). Catalysed by 2-dehydro-3-deoxygluconokinase: HEK616_11170, HEK616_60380.
Step 3: 2-Dehydro-3-deoxy-6-phospho-D-gluconate <=> D-Glyceraldehyde 3-phosphate + Pyruvate (R05605, EC 4.1.2.14). Catalysed by 2-dehydro-3-deoxyphosphogluconate aldolase / (4S)-4-hydroxy-2-oxoglutarate aldolase: HEK616_11180, HEK616_11950, HEK616_48610.
Step 4: D-Glyceraldehyde 3-phosphate <=> 3-Phospho-D-glyceroyl phosphate. Reaction R01061 (gap, HEK616_35630, HEK616_37750), as in step 3 of module M00165.
Step 5: 3-Phospho-D-glyceroyl phosphate <=> 3-Phospho-D-glycerate. Reaction R01512 (pgk), as in step 2 of module M00165.

Further reactions
* Acetyl-CoA <=> Malonyl-CoA. ATP + Acetyl-CoA + HCO3- <=> ADP + Orthophosphate + Malonyl-CoA (R00742, EC 6.4.1.2). Catalysed by acetyl-CoA/propionyl-CoA/long-chain acyl-CoA carboxylase, biotin carboxylase, biotin carboxyl carrier protein: HEK616_60970.
* 3-Hydroxypropionyl-CoA <=> Propenoyl-CoA. 3-Hydroxypropionyl-CoA <=> Propenoyl-CoA + H2O (R03045, EC 4.2.1.17). Catalysed by enoyl-CoA hydratase: HEK616_56290; 3-hydroxyacyl-CoA dehydrogenase / enoyl-CoA hydratase / 3-hydroxybutyryl-CoA epimerase: HEK616_45960.
* Propanoyl-CoA <=> (S)-Methylmalonyl-CoA. ATP + Propanoyl-CoA + HCO3- <=> ADP + Orthophosphate + (S)-Methylmalonyl-CoA (R01859, EC 6.4.1.3). Catalysed by acetyl-CoA/propionyl-CoA/long-chain acyl-CoA carboxylase, biotin carboxylase, biotin carboxyl carrier protein: HEK616_60970; propionyl-CoA/long-chain acyl-CoA carboxylase carboxyl transferase subunit: HEK616_60860; acyl-CoA carboxylase epsilon subunit: HEK616_60870.
* (S)-Methylmalonyl-CoA <=> (R)-Methylmalonyl-CoA. (R)-Methylmalonyl-CoA <=> (S)-Methylmalonyl-CoA (R02765, EC 5.1.99.1). Catalysed by methylmalonyl-CoA/ethylmalonyl-CoA epimerase: HEK616_56880.
* (R)-Methylmalonyl-CoA <=> Succinyl-CoA (R00833, EC 5.4.99.2). Catalysed by methylmalonyl-CoA mutase: HEK616_46290, HEK616_46300; methylmalonyl-CoA mutase, N-terminal domain: HEK616_61500.
* Propanoyl-CoA <=> L-erythro-3-Methylmalyl-CoA. Propanoyl-CoA + Glyoxylate <=> L-erythro-3-Methylmalyl-CoA (R00934, EC 4.1.3.24). Catalysed by malyl-CoA/(S)-citramalyl-CoA lyase: citE_1.
* (3S)-Citramalyl-CoA <=> Acetyl-CoA + Pyruvate (R00237, EC 4.1.3.25). Catalysed by malyl-CoA/(S)-citramalyl-CoA lyase: citE_1.
